One subsystem of I49 (AGStecher/OMM12-Resource), a genome-scale metabolic model of Limosilactobacillus reuteri: 4 reactions and 1 gene.

1. L-methionine methanethiol-lyase (deaminating;2-oxobutanoate-forming), EC 4.4.1.11
   H2O + L-Methionine -> NH3 + MTTL + 2-Oxobutyrate  (cytosol)
   Genes: QQR15313_1

2. Selenomethionine methanethiol-lyase (deaminating), EC 4.4.1.1, 4.2.1.15
   H2O + Selenomethionine <-> NH3 + 2-Oxobutyrate + Methaneselenol  (cytosol)
   Genes: QQR15313_1

3. L-methionine methanethiol-lyase, EC 4.4.1.11
   L-Methionine <-> MTTL + 2-Aminobut-2-enoate  (cytosol)
   Genes: QQR15313_1

4. 2-Aminobut-2-enoate aminohydrolase (spontaneous), EC 4.4.1.1, 4.2.1.15
   H2O + 2-Aminobut-2-enoate -> NH3 + 2-Oxobutyrate  (cytosol)
   Genes: QQR15313_1

Subsystem: seleno-amino acid detoxification and volatilization I